aspartatedegradationII in an organism or community that the file does not name
Subsystem of PlantCoreMetabolism v1.3.0 (cropsinsilico/ODE_FBA_Photosynthesis2021), a genome-scale metabolic model of an organism or community that the file does not name. It holds 8 reactions and 13 genes.

- NAD + L-Malate <=> OXALACETIC_ACID + H+ + NADH in the cytoplasm. MALATE-DEH-RXN:Malate dehydrogenase (EC 1.1.1.37), no gene assigned.
- L-ASPARTATE + 2-KETOGLUTARATE <=> OXALACETIC_ACID + L-Glutamate in the cytoplasm. ASPAMINOTRANS-RXN:Aspartate aminotransferase (EC 2.6.1.1), no gene assigned.
- 2-KETOGLUTARATE + L-ASPARTATE <=> L-Glutamate + OXALACETIC_ACID in the mitochondrion. ASPAMINOTRANS-RXN:Aspartate aminotransferase (EC 2.6.1.1), encoded by Glyma.12G129700 or Glyma.18G019100 or Glyma.05G181000 or Glyma.03G037700 or Glyma.14G111800 or Glyma.06G275700 or Glyma.08G138800 or Glyma.01G131100.
- NAD + L-Malate <=> NADH + H+ + OXALACETIC_ACID in the mitochondrion. MALATE-DEH-RXN:Malate dehydrogenase (EC 1.1.1.37), encoded by Glyma.12G159300 or Glyma.05G026300 or Glyma.12G159300 or Glyma.05G026300 or Glyma.07G113600 or Glyma.07G113600.
- L-ASPARTATE + 2-KETOGLUTARATE <=> L-Glutamate + OXALACETIC_ACID in the plastid. ASPAMINOTRANS-RXN:Aspartate aminotransferase (EC 2.6.1.1), encoded by Glyma.11G238200 or Glyma.11G238300.
- NAD + L-Malate <=> OXALACETIC_ACID + NADH + H+ in the plastid. MALATE-DEH-RXN:Malate dehydrogenase (EC 1.1.1.37), no gene assigned.
- 2-KETOGLUTARATE + L-ASPARTATE <=> L-Glutamate + OXALACETIC_ACID in the peroxisome. ASPAMINOTRANS-RXN:Aspartate aminotransferase (EC 2.6.1.1), no gene assigned.
- NAD + L-Malate <=> H+ + OXALACETIC_ACID + NADH in the peroxisome. MALATE-DEH-RXN:Malate dehydrogenase (EC 1.1.1.37), no gene assigned.

Genes: Glyma.12G129700, Glyma.18G019100, Glyma.05G181000, Glyma.03G037700, Glyma.14G111800, Glyma.06G275700, Glyma.08G138800, Glyma.01G131100, Glyma.11G238200, Glyma.11G238300, Glyma.12G159300, Glyma.05G026300, Glyma.07G113600